One subsystem of 1074049.0 (lanl/friendlyNets), a genome-scale metabolic model of Candidatus Burkholderia crenata: 6 reactions and 3 genes.
The model file names no subsystems; reactions are grouped by the subsystem or pathway that their identifiers have in BiGG, VMH, KEGG or MetaCyc, so a group may be only a fragment of its pathway.

1. 5-demethylubiquinone-8 methyltransferase, EC 2.1.1.64
   2-Octaprenyl-3-methyl-5-hydroxy-6-methoxy-1,4-benzoquinol + S-Adenosyl-L-methionine <=> S-Adenosyl-homocysteine + H+ + Ubiquinol-8  (cytosol)
   Genes: WP_050381299.1

2. 2-Octaprenyl-6-methoxy-benzoquinol methylase, EC 2.1.1.201
   2-Octaprenyl-6-methoxy-1,4-benzoquinol + S-Adenosyl-L-methionine <=> 2-Octaprenyl3-methyl-6-methoxy- 1,4-benzoquinol + S-Adenosyl-homocysteine + H+  (cytosol)
   Genes: WP_050380578.1

3. 2-octaprenyl-3-methyl-6-methoxy-1,4-benzoquinol hydroxylase, EC 1.14.-.-, 1.14.99.60
   O2 + 2-Octaprenyl3-methyl-6-methoxy- 1,4-benzoquinol + A(H2) => H2O + 2-Octaprenyl-3-methyl-5-hydroxy-6-methoxy-1,4-benzoquinone + an oxidized electron carrier  (cytosol)

4. GTP 7,8-8,9-dihydrolase, EC 3.5.4.16
   H2O + GTP => Formate + H+ + 7,8-Dihydroneopterin 3'-triphosphate  (cytosol)
   Genes: WP_050381434.1

5. 1,4-dihydroxy-2-naphthoate octaprenyltransferase, EC 2.5.1.74
   1-4-Dihydroxy-2-naphthoate + Farnesylfarnesylgeraniol => CO2 + PPi + 2-Demethylmenaquinol 8  (cytosol)

6. 2-OCTAPRENYL-6-METHOXYPHENOL-HYDROX-RXN, EC 1.14.13.-
   NADPH + O2 + H+ + 2-Octaprenyl-6-methoxyphenol => H2O + NADP + 2-Octaprenyl-6-methoxy-1,4-benzoquinol  (cytosol)

Genes: WP_050381299.1, WP_050381434.1, WP_050380578.1

Subsystem: superpathway of chorismate metabolism